Vitamin A metabolism in Homo sapiens
Subsystem of blankName (saracardoso/Metabolic_Models), a genome-scale metabolic model of Homo sapiens. It holds 6 reactions and 7 genes.

1. Lecithin Retinol Acyltransferase
   PC-LD pool + retinol → 2-lysolecithin pool + retinyl-ester  (cytosol)
   Genes: LRAT
   Evidence: PMID 14596594, 1503811, 15474300
   MetaNetX MNXR101235

2. Lecithin Retinol Acyltransferase (11-Cis), EC 1.14.14.1
   11-cis-retinol + PC-LD pool → 2-lysolecithin pool + retinyl-ester  (cytosol)
   Evidence: PMID 1503811
   MetaNetX MNXR101236 Closed in the default model.

3. Lecithin Retinol Acyltransferase (9-Cis), EC 5.4.99.7
   9-cis-retinol + PC-LD pool → 2-lysolecithin pool + Fatty Acid 9-Cis-Retinol  (cytosol)
   Evidence: PMID 1503811
   MetaNetX MNXR101238 Closed in the default model.

4. Retinol Dehydrogenase (9-Cis, NADPH), EC 1.1.1.105
   9-cis-retinol + NADP+ → 9-cis-retinal + H+ + NADPH  (cytosol)
   Genes: RDH11 or RDH8 or RDH12 or RDH13 or SDR16C5 or RDH14
   Evidence: PMID 12226107, 12372410, 12435598, 1503811, 15258582, 15322982
   Rhea 54917, 54916; MetaNetX MNXR103442 Closed in the default model.

5. RE1906C, EC 2.5.1.18
   9-cis-retinal + H+ + NADPH + O2 → 4-OH-retinal + H2O + NADP+  (cytosol)
   Evidence: PMID 9647871
   MetaNetX MNXR103569 Closed in the default model.

6. RE1905C, EC 2.5.1.18
   11-cis-retinal + H+ + NADPH + O2 → 4-OH-9-cis-retinal + H2O + NADP+  (cytosol)
   Evidence: PMID 9647871
   MetaNetX MNXR103567

Genes: LRAT, RDH11, RDH8, RDH12, RDH13, SDR16C5, RDH14